One subsystem of Lahtvee2016 - Automatically generated model for S. cerevisiae - temp36_3 (BioModels MODEL1511100027), a genome-scale metabolic model of Saccharomyces cerevisiae: 8 reactions.

1. nucleoside-diphosphatase (GDP)
   GDP + H2O -> GMP + phosphate  (cytosol)

2. 5'-nucleotidase (IMP)
   IMP + H2O -> inosine + phosphate  (cytosol)

3. 5'-nucleotidase (UMP)
   UMP + H2O -> uridine + phosphate  (cytosol)

4. 5'-nucleotidase (CMP)
   CMP + H2O -> cytidine + phosphate  (cytosol)

5. ribonucleoside-triphosphate reductase (ATP)
   ATP + reduced thioredoxin -> dATP + H2O + oxidized thioredoxin  (cytosol)

6. ribonucleoside-triphosphate reductase (GTP)
   GTP + reduced thioredoxin <-> dGTP + H2O + oxidized thioredoxin  (cytosol)

7. ribonucleoside-triphosphate reductase (CTP)
   CTP + reduced thioredoxin <-> dCTP + H2O + oxidized thioredoxin  (cytosol)

8. ribonucleoside-triphosphate reductase (UTP)
   dUTP + H2O + oxidized thioredoxin -> UTP + reduced thioredoxin  (cytosol)

Subsystem: Nucleotide Salvage Pathway